Steroid degradation in Salinispora arenicola (strain CNS-205)
Subsystem of Path2Models BMID000000140763, a genome-scale metabolic model of Salinispora arenicola (strain CNS-205). It holds 10 reactions and 20 genes.
The model assigns no subsystems; reactions are grouped by the KEGG pathway of their KEGG reaction, so a group may be only a fragment of its pathway. Arrows are two-way because the pipeline did not curate directions.

1. cholest-4-en-3-one,NADH:oxygen oxidoreductase (26-hydroxylating), EC 1.14.13.141
   H2O + 3-oxocholest-4-en-26-ol + NAD(+) <=> H(+) + NADH(2-) + dioxygen + cholest-4-en-3-one  (intracellular)
   Genes: Sare_2811 or MetaCyc_GH66_2844_MONOMER

2. Cholesterol:oxygen oxidoreductase, EC 1.1.3.6
   cholesterol + dioxygen <=> hydrogen peroxide + cholest-4-en-3-one  (intracellular)
   Genes: Sare_2810 or Sare_4224 or MetaCyc_GH66_2843_MONOMER

3. androsta-1,4-diene-3,17-dione,NADH:oxygen oxidoreductase (9alpha-hydroxylating), EC 1.14.13.142
   H2O + 9alpha-hydroxyandrosta-1,4-diene-3,17-dione + NAD(+) <=> H(+) + NADH(2-) + androsta-1,4-diene-3,17-dione + dioxygen  (intracellular)
   Genes: Sare_2880 or Sare_2882 or MetaCyc_GH66_2915_MONOMER

4. androstenedione:acceptor Delta1-oxidoreductase, EC 1.3.99.4
   androstenedione + an oxidized electron acceptor <=> AH2 + androsta-1,4-diene-3,17-dione  (intracellular)
   Genes: Sare_2884 or MetaCyc_GH66_2859_MONOMER or MetaCyc_GH66_2919_MONOMER

5. 3-Oxo-5alpha-steroid:(acceptor) delta4-oxidoreductase, EC 1.3.99.5
   5alpha-androstane-3,17-dione + an oxidized electron acceptor <=> androstenedione + AH2  (intracellular)
   Genes: Sare_2883

6. 5-androstene-3,17-dione delta5-delta4-isomerase, EC 5.3.3.1
   androstenedione <=> 5-androstene-3,17-dione  (intracellular)
   Genes: Sare_2441

7. 3-hydroxy-9,10-secoandrosta-1,3,5(10)-triene-9,17-dione,FMNH2:oxygen oxidoreductase, EC 1.14.14.12
   H(+) + H2O + 3,4-dihydroxy-9,10-secoandrosta-1,3,5(10)-triene-9,17-dione + flavin mononucleotide <=> FMNH2 + dioxygen + 3-hydroxy-9,10-secoandrosta-1,3,5(10)-triene-9,17-dione  (intracellular)
   Genes: Sare_2876 or Sare_2879 or MetaCyc_GH66_2914_MONOMER

8. R09885
   3-hydroxy-9,10-secoandrosta-1,3,5(10)-triene-9,17-dione <=> 9alpha-hydroxyandrosta-1,4-diene-3,17-dione  (intracellular)

9. 3,4-Dihydroxy-9,10-secoandrosta-1,3,5(10)-triene-9,17-dione:oxygen 4,5-oxidoreductase (decyclizing), EC 1.13.11.25
   H(+) + 3-Hydroxy-5,9,17-trioxo-4,5:9,10-disecoandrosta-1(10),2-dien-4-oate <=> 3,4-dihydroxy-9,10-secoandrosta-1,3,5(10)-triene-9,17-dione + dioxygen  (intracellular)
   Genes: Sare_2877 or MetaCyc_GH66_2912_MONOMER

10. 4,5:9,10-diseco-3-hydroxy-5,9,17-trioxoandrosta-1(10),2-diene-4-oate hydrolase ( (2Z,4Z)-2-hydroxyhexa-2,4-dienoate-forming), EC 3.7.1.17
   H2O + 3-Hydroxy-5,9,17-trioxo-4,5:9,10-disecoandrosta-1(10),2-dien-4-oate <=> H(+) + 2-Hydroxy-cis-hex-2,4-dienoate + 9,17-dioxo-1,2,3,4,10,19-hexanorandrostan-5-oate  (intracellular)
   Genes: Sare_2878 or MetaCyc_GH66_2913_MONOMER

Genes: Sare_2810, Sare_4224, MetaCyc_GH66_2843_MONOMER, Sare_2811, MetaCyc_GH66_2844_MONOMER, Sare_2876, Sare_2879, MetaCyc_GH66_2914_MONOMER, Sare_2877, MetaCyc_GH66_2912_MONOMER, Sare_2878, MetaCyc_GH66_2913_MONOMER, Sare_2884, MetaCyc_GH66_2859_MONOMER, MetaCyc_GH66_2919_MONOMER, Sare_2880, Sare_2882, MetaCyc_GH66_2915_MONOMER, Sare_2883, Sare_2441